170187.11 (emmamglass/PATHGENN): Drug metabolism - other enzymes
Organism: Streptococcus pneumoniae TIGR4
9 reactions and 13 genes.
The model file names no subsystems; reactions are grouped by the subsystem or pathway that their identifiers have in BiGG, VMH, KEGG or MetaCyc, so a group may be only a fragment of its pathway.
Gene identifiers with a prefix, such as spn:SP_0844, appear to be sequence matches in KEGG and can belong to other species.

1. 5'-deoxy-5-fluorocytidine aminohydrolase, EC 3.5.4.5
   5'-Deoxy-5-fluorocytidine + H2O + H+ <-> Doxifluridine + NH3  (cytosol)
   Genes: spn:SP_0844 or sagp:V193_04415 or sans:DK43_08140 or fpr:FP2_09840

2. 6-Methylthiopurine 5'-Monophosphate Ribonucleotide:Diphosphate Phospho-D-Ribosyltransferase, EC 2.4.2.8
   6-Methylmercaptopurine + PRPP <-> 6-Methylthioinosine-5'-monophosphate + PPi + H+  (cytosol)
   Genes: spn:SP_0012

3. 6-Thioinosine 5'-Monophosphate:Diphosphate Phospho-D-Ribosyltransferase, EC 2.4.2.8
   Mercaptopurine + PRPP <-> 6-Thioinosine 5'-monophosphate + PPi + H+  (cytosol)
   Genes: spn:SP_0012

4. 6-thioinosine 5'-monophosphate:NAD+ oxidoreductase, EC 1.1.1.205
   6-Thioinosine 5'-monophosphate + H2O + NAD <-> 6-Thioxanthine 5'-monophosphate + NADH + H+  (cytosol)
   Genes: spn:SP_2228 or stab:STABA_v1c09680 or mfv:Mfer_0194

5. 6-Thioxanthine 5'-Monophosphate:L-Glutamine Amido-Ligase (Amp-Forming), EC 6.3.5.2
   H2O + ATP + L-Glutamine + 6-Thioxanthine 5'-monophosphate <-> 6-Thioguanosine monophosphate + PPi + AMP + L-Glutamate + 3 H+  (cytosol)
   Genes: spn:SP_1445

6. 6-Thioguanosine Monophosphate:Diphosphate Phospho-D-Ribosyltransferase, EC 2.4.2.8
   Thioguanine + PRPP <-> 6-Thioguanosine monophosphate + PPi + H+  (cytosol)
   Genes: spn:SP_0012

7. 5-fluorouridine:phosphate alpha-D-ribosyltransferase, EC 2.4.2.3
   5-FU + Ribose 1-phosphate -> 5-Fluorouridine + Phosphate  (cytosol)
   Genes: psyt:DSAG12_03462

8. ATP:5-fluorouridine 5'-phosphotransferase, EC 2.7.1.48
   ATP + 5-Fluorouridine <-> 5-Fluorouridine monophosphate + ADP + H+  (cytosol)
   Genes: spd:SPD_0191 or spn:SP_1208

9. ATP:5-fluorodeoxyuridine 5'-phosphotransferase, EC 2.7.1.21
   Floxuridine + ATP <-> 5-Fluorodeoxyuridine monophosphate + ADP + H+  (cytosol)
   Genes: spn:SP_1018